One subsystem of The Consensus Genome-Scale Metabolic Model of Yeast (SandraCastilloPriego/CarveFungi), a genome-scale metabolic model of Saccharomyces cerevisiae S288C: 8 reactions.

reaction | equation | compartment | EC | gene rule | PMID
1-phosphatidyl-1D-myo-inositol (1-16:0, 2-16:1) transport, ER membrane-nucleus | 1-phosphatidyl-1D-myo-inositol (1-16:0, 2-16:1) [endoplasmic reticulum membrane] <-> 1-phosphatidyl-1D-myo-inositol (1-16:0, 2-16:1) [nucleus] | several | - | - | -
1-phosphatidyl-1D-myo-inositol (1-16:1, 2-16:1) transport, ER membrane-nucleus | 1-phosphatidyl-1D-myo-inositol (1-16:1, 2-16:1) [endoplasmic reticulum membrane] <-> 1-phosphatidyl-1D-myo-inositol (1-16:1, 2-16:1) [nucleus] | several | - | - | -
1-phosphatidyl-1D-myo-inositol (1-18:0, 2-16:1) transport, ER membrane-nucleus | 1-phosphatidyl-1D-myo-inositol (1-18:0, 2-16:1) [endoplasmic reticulum membrane] <-> 1-phosphatidyl-1D-myo-inositol (1-18:0, 2-16:1) [nucleus] | several | - | - | -
1-phosphatidyl-1D-myo-inositol (1-18:1, 2-16:1) transport, ER membrane-nucleus | 1-phosphatidyl-1D-myo-inositol (1-18:1, 2-16:1) [endoplasmic reticulum membrane] <-> 1-phosphatidyl-1D-myo-inositol (1-18:1, 2-16:1) [nucleus] | several | - | - | -
1-phosphatidyl-1D-myo-inositol (1-16:0, 2-18:1) transport, ER membrane-nucleus | 1-phosphatidyl-1D-myo-inositol (1-16:0, 2-18:1) [endoplasmic reticulum membrane] <-> 1-phosphatidyl-1D-myo-inositol (1-16:0, 2-18:1) [nucleus] | several | - | - | -
1-phosphatidyl-1D-myo-inositol (1-16:1, 2-18:1) transport, ER membrane-nucleus | 1-phosphatidyl-1D-myo-inositol (1-16:1, 2-18:1) [endoplasmic reticulum membrane] <-> 1-phosphatidyl-1D-myo-inositol (1-16:1, 2-18:1) [nucleus] | several | - | - | -
1-phosphatidyl-1D-myo-inositol (1-18:0, 2-18:1) transport, ER membrane-nucleus | 1-phosphatidyl-1D-myo-inositol (1-18:0, 2-18:1) [endoplasmic reticulum membrane] <-> 1-phosphatidyl-1D-myo-inositol (1-18:0, 2-18:1) [nucleus] | several | - | - | -
1-phosphatidyl-1D-myo-inositol (1-18:1, 2-18:1) transport, ER membrane-nucleus | 1-phosphatidyl-1D-myo-inositol (1-18:1, 2-18:1) [endoplasmic reticulum membrane] <-> 1-phosphatidyl-1D-myo-inositol (1-18:1, 2-18:1) [nucleus] | several | - | - | -

Subsystem: Transport [erm, n]